map00670 in an organism or community that the file does not name
Subsystem of Bacteria_sp_5 (MetabioinfomicsLab/Sanguineti_2025_code), a genome-scale metabolic model of an organism or community that the file does not name. It holds 4 reactions and 2 genes.

reaction | equation | compartment | EC | gene rule | PMID
rxn00691_c0: 10-Formyltetrahydrofolate amidohydrolase | H2O + 10-Formyltetrahydrofolate -> H+ + Formate + Tetrahydrofolate | cytosol | 3.5.1.10 | mca_mca_bin_89263_contig_100251_957_1808 | -
rxn00908_c0: glycine synthase | NAD + Glycine + Tetrahydrofolate -> CO2 + NH3 + NADH + 5-10-Methylenetetrahydrofolate | cytosol | 2.1.2.10 | mca_mca_bin_89263_contig_136031_1851_2888 | -
rxn06600_c0: S-aminomethyldihydrolipoylprotein:(6S)-tetrahydrofolate aminomethyltransferase (ammonia-forming) | Tetrahydrofolate + S-Aminomethyldihydrolipoylprotein -> NH3 + 5-10-Methylenetetrahydrofolate + Dihydrolipolprotein | cytosol | 2.1.2.10 | mca_mca_bin_89263_contig_136031_1851_2888 | -
rxn01652_c0: S-Aminomethyldihydrolipoylprotein:(6S)-tetrahydrofolate aminomethyltransferase (ammonia-forming) | H2O + 5-10-Methenyltetrahydrofolate <-> H+ + 5-Formyltetrahydrofolate | cytosol | 2.1.2.10 | mca_mca_bin_89263_contig_136031_1851_2888 | -

Genes: mca_mca_bin_89263_contig_100251_957_1808, mca_mca_bin_89263_contig_136031_1851_2888